Lysine metabolism in Enterococcus faecium VRE 108
Subsystem of AGORA2 Enterococcus faecium VRE 108, a genome-scale metabolic model of Enterococcus faecium VRE 108, version 2.01. It holds 7 reactions and 8 genes.

- L-Aspartate 4-semialdehyde + Pyruvate ⇌ 4-hydroxy-tetrahydrodipicolinate + H2O + H+ in the cytosol. 4-hydroxy-tetrahydrodipicolinate synthase, encoded by 1157472.3.2300.peg or 1157472.3.2355.peg or 1157472.3.433.peg.
- 4-hydroxy-tetrahydrodipicolinate + H+ + NADH ⇌ H2O + NAD+ + 2,3,4,5-Tetrahydrodipicolinate in the cytosol. 4-hydroxy-tetrahydrodipicolinate reductase, encoded by 1157472.3.434.peg.
- L-glutamate + H2O + H+ + 2,3,4,5-Tetrahydrodipicolinate → LL-2,6-Diaminoheptanedioate + 2-Oxoglutarate in the cytosol. L,L-diaminopimelate aminotransferase (irreversible), encoded by 1157472.3.435.peg.
- LL-2,6-Diaminoheptanedioate ⇌ meso-2,6-Diaminoheptanedioate in the cytosol. diaminopimelate epimerase (EC 5.1.1.7), encoded by SM5_RS16250. MetaNetX MNXR1432.
- 2-Oxoglutarate + N6-Acetyl-LL-2,6-diaminoheptanedioate ⇌ N Acetyl L 2 amino 6 oxopimelate + L-glutamate in the cytosol. Acetyl-L,L-diaminopimelate aminotransferase (EC 2.6.1.-), encoded by 1157472.3.438.peg. MetaNetX MNXR36038.
- H2O + N6-Acetyl-LL-2,6-diaminoheptanedioate → LL-2,6-Diaminoheptanedioate + Acetate in the cytosol. N-acetyl-L,L-diaminopimelate deacetylase irreversible, encoded by 1157472.3.432_17.peg.
- H+ + L-lysine → 1,5-Diaminopentane + CO2 in the cytosol. lysine decarboxylase (EC 4.1.1.18), no gene assigned. MetaNetX MNXR3346.